Other glycan degradation - Shewanella baltica OS185
KEGG pathway sbm00511
Organism: Shewanella baltica OS185 (Prokaryotes > Bacteria > other Gammaproteobacteria > Shewanella)
Genes are placed on KEGG's reference pathway by orthology. The organism may not use every step.
Class: Metabolism > Glycan biosynthesis and metabolism

[Genes]
* Shew185_3338: glycoside hydrolase family 2 sugar binding [K01190; EC 3.2.1.23]
* Shew185_1143: Beta-N-acetylhexosaminidase [K12373; EC 3.2.1.52]
* Shew185_1396: Beta-N-acetylhexosaminidase [K12373; EC 3.2.1.52]
